One subsystem of AGORA2 Salmonella enterica subsp enterica serovar Typhimurium str STm10, a genome-scale metabolic model of Salmonella enterica subsp enterica serovar Typhimurium str STm10, version 2.01: 31 reactions and 54 genes.

1. 2-dehydro-3-deoxy-D-pentonate aldolase
   2-Dehydro-3-deoxy-L-pentonate <=> glycolaldehyde + Pyruvate  (cytosol)
   Genes: WP_001198742.1

2. 2-Dehydro-3-deoxy-D-fuconate glycolaldehyde
   2-Dehydro-3-deoxy-D-fuconate <=> (R)-lactaldehyde + Pyruvate  (cytosol)
   Genes: WP_001198742.1

3. lacaldehyde reductase (R-propane-1,2-diol forming), EC 1.1.1.77
   H+ + (R)-lactaldehyde + NADH <=> (R)-propane-1,2-diol + NAD+  (cytosol)
   Genes: B578_RS48805 or WP_000009249.1 or WP_000013565.1

4. Lacaldehyde reductase (R-propane-1,2-diol forming), NADPH, EC 1.1.1.21
   H+ + (R)-lactaldehyde + NADPH <=> (R)-propane-1,2-diol + NADP+  (cytosol)
   Genes: B578_RS35840

5. arabinose-5-phosphate isomerase, EC 5.3.1.13
   D-ribulose 5-phosphate(2-) <=> D-Arabinose 5-phosphate  (cytosol)
   Genes: B578_RS48040 or (B578_RS27535 or B578_RS50750)

6. ATP:D-arabinose 5-phosphotransferase
   D-Arabinose + ATP <=> ADP + D-Arabinose 5-phosphate + H+  (cytosol)
   Genes: B578_RS43025

7. altronate hydrolase, EC 4.2.1.7
   D-Altronate => 2-Dehydro-3-deoxy-D-gluconate + H2O  (cytosol)
   Genes: B578_RS38230

8. 2-dehydro-3-deoxygluconokinase, EC 2.7.1.178, 2.7.1.45
   2-Dehydro-3-deoxy-D-gluconate + ATP => 2-Dehydro-3-deoxy-D-gluconate 6-phosphate + ADP + H+  (cytosol)
   Genes: B578_RS44080

9. 2-deoxy-D-gluconate 3-dehydrogenase
   2-Dehydro-3-deoxy-D-gluconate + NAD+ <=> 2,5-Diketo-3-deoxy-D-gluconate + H+ + NADH  (cytosol)
   Genes: WP_000602490.1 or B578_RS27530

10. L-arabinose isomerase, EC 5.3.1.4
   L-arabinose <=> L-Ribulose  (cytosol)
   Genes: (B578_RS32655 or WP_000151691.1) or (B578_RS35585 or B578_RS35680 or WP_001170627.1 or B578_RS47215 or B578_RS40465)

11. 2-deoxy-D-gluconate 3-dehydrogenase
   2-Deoxy-D-gluconate + NAD+ <=> 3-Dehydro-2-deoxy-D-gluconate + H+ + NADH  (cytosol)
   Genes: B578_RS27530 or WP_000602490.1

12. D ribose aldose ketose isomerase
   D-ribose <=> D-ribulose  (cytosol)
   Genes: B578_RS46080

13. L-Galactono-1,4-lactone:oxygen 3-oxidoreductase
   L-Galactono-1,4-lactone + O2 <=> L-ascorbate + Hydrogen peroxide + H+  (cytosol)
   Genes: WP_000853952.1

14. D-Gluconate:NAD+ 5-oxidoreductase
   D-gluconate + NAD+ <=> 5-Dehydro-D-gluconate + H+ + NADH  (cytosol)
   Genes: WP_000998688.1

15. D-Galactono-1,4-lactone hydroxyacylhydrolase
   gamma-D-Galactonolactone + H2O <=> D-Galactonate + H+  (cytosol)
   Genes: WP_000560527.1

16. ATP:D-galacturonate 1-phosphotransferase
   ATP + D-Galacturonate <=> ADP + D-Galacturonate 1-phosphate  (cytosol)
   Genes: WP_000132082.1

17. glucuronate isomerase (D-glucuronate), EC 5.3.1.12
   D-glucuronate <=> D-Fructuronate  (cytosol)
   Genes: WP_000190182.1 or B578_RS28120

18. Mannonate oxidoreductase, EC 1.1.1.57
   D-Mannonate + NAD+ <=> D-Fructuronate + H+ + NADH  (cytosol)
   Genes: (B578_RS28115 or B578_RS27860 or WP_001181258.1 or B578_RS45005) or (WP_000379524.1 or WP_000437132.1)

19. glucuronate isomerase (D-galacturonate), EC 5.3.1.12
   D-Galacturonate <=> D-Tagaturonate  (cytosol)
   Genes: B578_RS28120 or WP_000190182.1

20. 3-keto-L-gulonate 6-phosphate decarboxylase, EC 4.1.1.85
   3-keto-L-gulonate-6-phosphate + H+ => CO2 + L-Xylulose 5-phosphate  (cytosol)
   Genes: B578_RS33930

21. L-ribulose-5-phosphate 3-epimerase, EC 5.1.3.22, 5.-.-.-
   L-Ribulose 5-phosphate <=> L-Xylulose 5-phosphate  (cytosol)
   Genes: 1218150.3.3502_38.peg or 1218150.3.4415_37.peg

22. D-mannonate hydrolyase, EC 4.2.1.8
   D-Mannonate => 2-Dehydro-3-deoxy-D-gluconate + H2O  (cytosol)
   Genes: B578_RS28110 or WP_000815487.1

23. ATP:D-ribulose-5-phosphate 1-phosphotransferase, EC 2.7.1.19
   ATP + D-ribulose 5-phosphate(2-) <=> ADP + H+ + D-Ribulose 1,5-bisphosphate  (cytosol)
   Genes: WP_001274690.1 or B578_RS30260

24. L-ribulose-phosphate 4-epimerase, EC 5.1.3.4
   L-Ribulose 5-phosphate <=> D-xylulose 5-phosphate(2-)  (cytosol)
   Genes: B578_RS32660 or WP_000888683.1 or WP_000893169.1

25. Rhamnulokinase, EC 2.7.1.5
   ATP + L-xylulose <=> ADP + H+ + L-Xylulose 1-phosphate  (cytosol)
   Genes: WP_000143970.1 or B578_RS47095

26. UDP galactose:undecaprenyl-phosphate galactose phosphotransferase
   Undecaprenyl phosphate + UDP-D-galactose(2-) <=> alpha-D-Galactosyl-diphosphoundecaprenol + UMP  (cytosol)
   Genes: WP_000368707.1 or B578_RS35690

27. UDP-glucose 4,6-hydro-lyase (UDP-4-dehydro-6-deoxy-D-glucose-forming)
   UDPglucose <=> H2O + UDP-4-dehydro-6-deoxy-D-glucose  (cytosol)
   Genes: B578_RS28110 or WP_000815487.1

28. UDPglucoseNAD+ oxidoreductase, EC 1.1.1.22
   H2O + 2 NAD+ + UDPglucose <=> 3 H+ + 2 NADH + UDP-D-glucuronate  (cytosol)
   Genes: B578_RS35700 or WP_000704831.1

29. xylose isomerase, EC 5.3.1.5
   aldehydo-D-xylose <=> D-xylulose  (cytosol)
   Genes: (WP_001149561.1 or B578_RS43850) or (B578_RS29120 or WP_000790037.1)

30. 3-Dehydro-L-gulonate:NAD+ 2-oxidoreductase, EC 1.1.1.130
   3-dehydro-L-gulonate + NADP+ <=> (4R,5S)-4,5,6-trihydroxy-2,3-dioxohexanoate + H+ + NADPH  (cytosol)
   Genes: B578_RS43815 or B578_RS43815

31. 2,3 dioxo-L-gulonate reductase, EC 1.1.1.-
   (4R,5S)-4,5,6-trihydroxy-2,3-dioxohexanoate + H+ + NADH => 3-dehydro-L-gulonate + NAD+  (cytosol)
   Genes: B578_RS43815 or B578_RS43815

Subsystem: Pentose and glucuronate interconversions